NAD metabolism in Bacillus licheniformis ATCC 14580
Subsystem of AGORA 1.03 Bacillus licheniformis ATCC 14580, a genome-scale metabolic model of Bacillus licheniformis ATCC 14580. It holds 19 reactions and 17 genes.

1. L-aspartate oxidase (ASPO1), EC 1.4.3.16, 1.4.3.2
   L-aspartate(1-) + Water + O2 -> Hydrogen peroxide + Ammonium + Oxaloacetate  (cytosol)
   Genes: g.649.peg.2807

2. L-aspartate oxidase (ASPO5), EC 1.5.99
   L-aspartate(1-) + Fumarate -> proton + Iminoaspartate + Succinate  (cytosol)

3. quinolinate synthase (QULNS), EC 2.5.1.72
   Dihydroxyacetone phosphate + Iminoaspartate -> 2 Water + hydrogenphosphate + quinolinate(2-)  (cytosol)
   Genes: 279010.5.peg.3239

4. Nicotinate-Nucleotide Diphosphorylase (Carboxylating) (NNDPR), EC 2.4.2.19
   2 proton + 5-Phospho-alpha-D-ribose 1-diphosphate + quinolinate(2-) -> carbon dioxide + Nicotinate D-ribonucleotide + Diphosphate  (cytosol)
   Genes: 279010.5.peg.3240

5. Nicotinate-Nucleotide Adenylyltransferase (NNATr), EC 2.7.7.1, 2.7.7.18
   ATP + proton + Nicotinate D-ribonucleotide -> Deamino-NAD+ + Diphosphate  (cytosol)
   Genes: 279010.5.peg.3028

6. NAD synthase (nh3) (NADS1), EC 6.3.1.5, 6.3.5.1
   ATP + Deamino-NAD+ + Ammonium -> AMP + proton + Nicotinamide adenine dinucleotide + Diphosphate  (cytosol)
   Genes: 279010.5.peg.2223

7. NAD Synthase (Glutamine-Hydrolysing) (NADS2), EC 6.3.5.1
   ATP + Deamino-NAD+ + L-glutamine + Water -> AMP + L-glutamate(1-) + proton + Nicotinamide adenine dinucleotide + Diphosphate  (cytosol)

8. Nicotinate-nucleotide dimethylbenzimidazole phosphoribosyltransferase (NNDMBRT), EC 2.4.2.21
   5,6-Dimethylbenzimidazole + Nicotinate D-ribonucleotide -> N1-(5-Phospho-alpha-D-ribosyl)-5,6-dimethylbenzimidazole + proton + Nicotinate  (cytosol)
   Genes: unknown gene

9. NAPRTase (NAPRT), EC 2.4.2.11
   proton + Nicotinate + 5-Phospho-alpha-D-ribose 1-diphosphate -> Nicotinate D-ribonucleotide + Diphosphate  (cytosol)
   Genes: g.649.peg.2627

10. Nicotinate D-Ribonucleotide Phosphohydrolase (NT5C), EC 3.1.3.-, 3.1.3.5
   Water + Nicotinate D-ribonucleotide -> Nicotinate D-ribonucleoside + hydrogenphosphate  (cytosol)
   Genes: g.649.peg.4386 or g.649.peg.4023

11. nucleotide phosphatase (NP1_r), EC 2.4.2.1
   proton + Nicotinate + alpha-D-Ribose 1-phosphate <-> Nicotinate D-ribonucleoside + hydrogenphosphate  (cytosol)
   Genes: g.649.peg.554 or g.649.peg.1742 or g.649.peg.1488

12. L-aspartate oxidase (ASPO6), EC 1.4.3.16
   L-aspartate(1-) + O2 -> Hydrogen peroxide + proton + Iminoaspartate  (cytosol)
   Genes: g.649.peg.2807

13. L-aspartate oxidase (ASPO7)
   L-aspartate(1-) + FMN -> Reduced FMN + proton + Iminoaspartate  (cytosol)
   Genes: 279010.5.peg.3241

14. NAD Kinase (NADK), EC 2.7.1.23
   ATP + Nicotinamide adenine dinucleotide -> ADP + proton + Nicotinamide adenine dinucleotide phosphate  (cytosol)
   Genes: g.649.peg.2655 or g.649.peg.260

15. NAD kinase (dTTP) (NADK2), EC 2.7.1.23
   dTTP + Nicotinamide adenine dinucleotide -> dTDP + proton + Nicotinamide adenine dinucleotide phosphate  (cytosol)
   Genes: g.649.peg.260 or g.649.peg.2655

16. nicotinamide-nucleotide adenylyltransferase (NMNAT), EC 2.7.7.1, 2.7.7.18
   ATP + proton + NMN -> Nicotinamide adenine dinucleotide + Diphosphate  (cytosol)
   Genes: g.649.peg.2398

17. NMN phosphatase (NMNPH)
   ADP + proton + NMN -> ATP + N-Ribosylnicotinamide  (cytosol)
   Genes: g.649.peg.221

18. Purine-Nucleoside Phosphorylase (PNP), EC 2.4.2, 2.4.2.1
   hydrogenphosphate + N-Ribosylnicotinamide <-> proton + Nicotinamide + alpha-D-Ribose 1-phosphate  (cytosol)
   Genes: (g.649.peg.554 or g.649.peg.1742 or g.649.peg.1488) or g.649.peg.1742

19. nicotinamidase (NNAM), EC 3.5.1.19
   Water + Nicotinamide -> Nicotinate + Ammonium  (cytosol)
   Genes: g.649.peg.2859